Path2Models BMID000000140621: Glycerolipid metabolism
Organism: Azorhizobium caulinodans (strain ATCC 43989 / DSM 5975 / ORS 571)
8 reactions and 15 genes.
The model assigns no subsystems; reactions are grouped by the KEGG pathway of their KEGG reaction, so a group may be only a fragment of its pathway. Arrows are two-way because the pipeline did not curate directions.

1. acyl-CoA:1-acyl-sn-glycerol-3-phosphate 2-O-acyltransferase (MNXR7806_i), EC 2.3.1.51
   a 1,2-diacylglycerol-3-phosphate + CoA <-> 1-acyl-sn-glycerol 3-phosphate + acyl-CoA  (intracellular)
   Genes: AZC_0007 or AZC_4614

2. acyl-CoA:sn-glycerol-3-phosphate 1-O-acyltransferase (MNXR6027_i), EC 2.3.1.15
   CoA + 1-acyl-sn-glycerol 3-phosphate <-> acyl-CoA + sn-glycerol 3-phosphate(2-)  (intracellular)
   Genes: AZC_2295 or AZC_2849 or MetaCyc_GJF3_2324_MONOMER

3. ATP:glycerol 3-phosphotransferase (MNXR2771_i), EC 2.7.1.30
   H(+) + sn-glycerol 3-phosphate(2-) + ADP <-> ATP + alditol  (intracellular)
   Genes: AZC_2710 or MetaCyc_GJF3_2741_MONOMER

4. sn-glycerol-3-phosphate phosphohydrolase (MNXR2452_i), EC 3.1.3.21
   H2O + sn-glycerol 3-phosphate(2-) <-> alditol + phosphate  (intracellular)
   Genes: AZC_2710

5. glycerol:NAD+ 2-oxidoreductase (MNXR2755_i), EC 1.1.1.1, 1.1.1.14, 1.1.1.287, 1.1.1.6, 1.1.99.22
   H(+) + NADH(2-) + glycerone <-> NAD(+) + alditol  (intracellular)

6. D-Glyceraldehyde:NAD+ oxidoreductase (MNXR2740_i), EC 1.2.1.3
   H2O + D-glyceraldehyde + NAD(+) <-> 2 H(+) + NADH(2-) + D-glycerate  (intracellular)
   Genes: AZC_1789 or AZC_1917 or AZC_2036 or AZC_2637 or AZC_4177

7. ATP:(R)-glycerate 3-phosphotransferase (MNXR2756_i), EC 2.7.1.31
   H(+) + 3-phospho-D-glycerate + ADP <-> D-glycerate + ATP  (intracellular)
   Genes: MetaCyc_GJF3_327_MONOMER

8. ATP:glycerone phosphotransferase (MNXR1537_i), EC 2.7.1.29
   H(+) + ADP + glycerone phosphate <-> ATP + glycerone  (intracellular)
   Genes: AZC_4706 or MetaCyc_GJF3_4771_MONOMER